One subsystem of BU (cumbof/muODE), a genome-scale metabolic model of an organism or community that the file does not name: 5 reactions and 1 gene.

1. GTP 7,8-8,9-dihydrolase, EC 3.5.4.16
   H2O + GTP => 2 H+ + Formate + 7,8-Dihydroneopterin 3'-triphosphate  (cytosol)
   Genes: CP102263_1_158

2. formamidopyrimidine nucleoside triphosphate amidohydrolase, EC 3.5.4.16
   H2O + Formamidopyrimidine nucleoside triphosphate <=> H+ + Formate + 2,5-Diaminopyrimidine nucleoside triphosphate  (cytosol)
   Genes: CP102263_1_158

3. 2,5-Diaminopyrimidine nucleoside triphosphate mutase, EC 3.5.4.16
   2,5-Diaminopyrimidine nucleoside triphosphate <=> 2,5-Diamino-6-(5'-triphosphoryl-3',4'-trihydroxy-2'-oxopentyl)- amino-4-oxopyrimidine  (cytosol)
   Genes: CP102263_1_158

4. 2-Amino-4-hydroxy-6-(erythro-1,2,3-trihydroxypropyl) dihydropteridine triphosphate hydrolase, EC 3.5.4.16
   2,5-Diamino-6-(5'-triphosphoryl-3',4'-trihydroxy-2'-oxopentyl)- amino-4-oxopyrimidine => H2O + 7,8-Dihydroneopterin 3'-triphosphate  (cytosol)
   Genes: CP102263_1_158

5. GTP 8,9-hydrolase, EC 3.5.4.16
   H2O + GTP => H+ + Formamidopyrimidine nucleoside triphosphate  (cytosol)
   Genes: CP102263_1_158

Subsystem: erythro-tetrahydrobiopterin biosynthesis I